One subsystem of blankName (saracardoso/Metabolic_Models), a genome-scale metabolic model of Homo sapiens: 84 reactions and 69 genes.

reaction | equation | compartment | EC | gene rule | PMID
MAR07274 | dolichyl-phosphate-D-mannose + G00006 → dolichyl-phosphate + G10595 + H+ | endoplasmic reticulum | 2.4.1.258 | ALG3 | -
MAR07261 | dolichyl-phosphate + H2O → dolichol + Pi | endoplasmic reticulum | 2.4.1.256 | ALG10 | -
Dolichol Diffusion, Human (Uterus) | dolichol [endoplasmic reticulum] → dolichol [cytosol] | several | 3.6.1.43 | - | - Closed in the default model.
MAR07263 | CTP + dolichol → CDP + dolichyl-phosphate + H+ | cytosol | 2.7.1.108 | DOLK | -
MAR07264 | dolichyl-phosphate + UDP-N-acetylglucosamine → N-acetyl-D-glucosaminyldiphosphodolichol + UMP | cytosol | 2.7.8.15 | DPAGT1 | -
MAR07265 | N-acetyl-D-glucosaminyldiphosphodolichol + UDP-N-acetylglucosamine → H+ + N,N-chitobiosyldiphosphodolichol + UDP | cytosol | 2.4.1.141 | ALG13 or ALG14 | -
MAR07266 | GDP-mannose + N,N-chitobiosyldiphosphodolichol → beta-D-mannosyldiacetylchitobiosyldiphosphodolichol + GDP + H+ | cytosol | 2.4.1.142 | ALG1 | -
MAR07267 | beta-D-mannosyldiacetylchitobiosyldiphosphodolichol + GDP-mannose → alpha-D-mannosyl-beta-D-mannosyl-diacetylchitobiosyldiphosphodolichol + GDP + H+ | cytosol | 2.4.1.132 | ALG2 | -
MAR07268 | alpha-D-mannosyl-beta-D-mannosyl-diacetylchitobiosyldiphosphodolichol + GDP-mannose → G00005 + GDP + H+ | cytosol | 2.4.1.257 | ALG2 | -
MAR07269 | G00005 + GDP-mannose → G10526 + GDP + H+ | cytosol | 2.4.1.131 | ALG11 | -
MAR07270 | G10526 + GDP-mannose → G00006 + GDP + H+ | cytosol | 2.4.1.131 | ALG11 | -
MAR07271 | dolichyl-phosphate + GDP-mannose → dolichyl-phosphate-D-mannose + GDP | cytosol | 2.4.1.83 | (DPM1 and DPM2 and DPM3) or ALG12 | -
UDPglucose:Dolichyl-Phosphate Beta-D-Glucosyltransferase (Liver) | dolichyl-phosphate + UDP-glucose → UDP + dolichyl-D-glucosyl-phosphate | cytosol | 2.4.1.117 | ALG5 | 8280060
Dolichyl Beta-D-Glucosyl Phosphate Flippase (Liver) | dolichyl-D-glucosyl-phosphate [cytosol] → dolichyl-D-glucosyl-phosphate [endoplasmic reticulum] | several | - | - | 12137737
MAR07279 | dolichyl-D-glucosyl-phosphate + G00007 → dolichyl-phosphate + G10598 + H+ | endoplasmic reticulum | 2.4.1.267 | ALG6 | -
MAR07278 | dolichyl-phosphate + UDP-glucose → dolichyl-D-glucosyl-phosphate + UDP | endoplasmic reticulum | 2.4.1.117 | ALG5 | -
MAR07280 | dolichyl-D-glucosyl-phosphate + G10598 → dolichyl-phosphate + G10599 + H+ | endoplasmic reticulum | 2.4.1.265 | ALG8 | -
MAR07281 | dolichyl-D-glucosyl-phosphate + G10599 → (Glc)3 (GlcNAc)2 (Man)9 (PP-Dol)1 + dolichyl-phosphate + H+ | endoplasmic reticulum | 2.4.1.256 | ALG10 or ALG10B or ALG8 | -
MAR07285 | (Glc)3 (GlcNAc)2 (Man)9 (PP-Dol)1 + [protein]-L-asparagine → (alpha-D-Glucosyl)3-(alpha-D-mannosyl)8-beta-D-mannosyl-diacetylchitobiosyl-L-asparagine (protein) + dolichyl-diphosphate + H+ | endoplasmic reticulum | 2.4.99.18 | (RPN2 and DAD1 and STT3A and RPN1 and DDOST) or (TUSC3 and RPN2 and DAD1 and STT3B and RPN1 and DDOST) | -
MAR07286 | (alpha-D-Glucosyl)3-(alpha-D-mannosyl)8-beta-D-mannosyl-diacetylchitobiosyl-L-asparagine (protein) + H2O → (alpha-D-Glucosyl)2-(alpha-D-mannosyl)8-beta-D-mannosyl-diacetylchitobiosyl-L-asparagine (protein) + glucose | endoplasmic reticulum | 3.2.1.106 | MOGS | -
MAR07287 | (alpha-D-Glucosyl)2-(alpha-D-mannosyl)8-beta-D-mannosyl-diacetylchitobiosyl-L-asparagine (protein) + H2O → (alpha-D-Glucosyl)-(alpha-D-mannosyl)8-beta-D-mannosyl-diacetylchitobiosyl-L-asparagine (protein) + glucose | endoplasmic reticulum | 3.2.1.84 | GANAB | -
MAR07288 | (alpha-D-Glucosyl)-(alpha-D-mannosyl)8-beta-D-mannosyl-diacetylchitobiosyl-L-asparagine (protein) + H2O → glucosyl-(alpha-D-mannosyl)7-beta-D-mannosyl-diacetylchitobiosyl-L-asparagine, isoform C (protein) + mannose | endoplasmic reticulum | - | - | -
MAR07291 | glucosyl-(alpha-D-mannosyl)7-beta-D-mannosyl-diacetylchitobiosyl-L-asparagine, isoform C (protein) + H2O → glucosyl-(alpha-D-mannosyl)6-beta-D-mannosyl-diacetylchitobiosyl-L-asparagine (protein) + mannose | endoplasmic reticulum | 3.2.1.113 | MAN1A1 or MAN1C1 or MAN1B1 or MAN1A2 | -
MAR07289 | (alpha-D-Glucosyl)-(alpha-D-mannosyl)8-beta-D-mannosyl-diacetylchitobiosyl-L-asparagine (protein) + H2O → glucosyl-(alpha-D-mannosyl)7-beta-D-mannosyl-diacetylchitobiosyl-L-asparagine, isoform B (protein) + mannose | endoplasmic reticulum | 3.2.1.113 | MAN1A1 or MAN1C1 or MAN1B1 or MAN1A2 | -
MAR07292 | glucosyl-(alpha-D-mannosyl)7-beta-D-mannosyl-diacetylchitobiosyl-L-asparagine, isoform B (protein) + H2O → glucosyl-(alpha-D-mannosyl)6-beta-D-mannosyl-diacetylchitobiosyl-L-asparagine (protein) + mannose | endoplasmic reticulum | - | - | - Closed in the default model.
MAR07290 | (alpha-D-Glucosyl)-(alpha-D-mannosyl)8-beta-D-mannosyl-diacetylchitobiosyl-L-asparagine (protein) + H2O → (alpha-D-mannosyl)8-beta-D-mannosyl-diacetylchitobiosyl-L-asparagine (protein) + glucose | endoplasmic reticulum | - | - | -
MAR07293 | (alpha-D-mannosyl)8-beta-D-mannosyl-diacetylchitobiosyl-L-asparagine (protein) + H2O → (alpha-D-mannosyl)7-beta-D-mannosyl-diacetylchitobiosyl-L-asparagine, isoform B (protein) + mannose | endoplasmic reticulum | 3.2.1.113 | MAN1A1 or MAN1C1 or MAN1B1 or MAN1A2 | -
MAR08691 | dolichyl-diphosphate + H2O → dolichyl-phosphate + H+ + Pi | endoplasmic reticulum | - | DOLPP1 | -
MAR08692 | dolichyl-D-glucosyl-phosphate + H2O → dolichyl-phosphate + glucose + H+ | endoplasmic reticulum | - | - | - Closed in the default model.
MAR07275 | dolichyl-phosphate-D-mannose + G10595 → dolichyl-phosphate + G10596 + H+ | endoplasmic reticulum | 2.4.1.259 | (DPM1 and DPM2 and DPM3) or ALG9 | -
MAR07276 | dolichyl-phosphate-D-mannose + G10596 → dolichyl-phosphate + G10597 + H+ | endoplasmic reticulum | 2.4.1.260 | ALG12 or ALG3 | -
MAR07277 | dolichyl-phosphate-D-mannose + G10597 → dolichyl-phosphate + G00007 + H+ | endoplasmic reticulum | 2.4.1.261 | ALG9 | -
MAR07301 | (alpha-D-Glucosyl)3-(alpha-D-mannosyl)8-beta-D-mannosyl-diacetylchitobiosyl-L-asparagine (protein) + 4 H2O → (alpha-D-mannosyl)7-beta-D-mannosyl-diacetylchitobiosyl-L-asparagine, isoform A (protein) + 3 glucose + mannose | Golgi apparatus | - | - | - Closed in the default model.
MAR07310 | (alpha-D-mannosyl)7-beta-D-mannosyl-diacetylchitobiosyl-L-asparagine, isoform A (protein) + H2O → (alpha-D-mannosyl)6-beta-D-mannosyl-diacetylchitobiosyl-L-asparagine (protein) (A) + mannose | Golgi apparatus | 3.2.1.113 | MAN1A1 or MAN1C1 or MAN1B1 or MAN1A2 | -
MAR07315 | (alpha-D-mannosyl)6-beta-D-mannosyl-diacetylchitobiosyl-L-asparagine (protein) (A) + H2O → (alpha-D-mannosyl)5-beta-D-mannosyl-diacetylchitobiosyl-L-asparagine (protein) (C) + mannose | Golgi apparatus | 3.2.1.113 | MAN1A1 or MAN1C1 or MAN1B1 or MAN1A2 | -
MAR07320 | (alpha-D-mannosyl)5-beta-D-mannosyl-diacetylchitobiosyl-L-asparagine (protein) (C) + H2O → (alpha-D-mannosyl)4-beta-D-mannosyl-diacetylchitobiosyl-L-asparagine (protein) + mannose | Golgi apparatus | 3.2.1.113 | MAN1A1 or MAN1C1 or MAN1B1 or MAN1A2 | -
MAR07323 | (alpha-D-mannosyl)4-beta-D-mannosyl-diacetylchitobiosyl-L-asparagine (protein) + UDP-N-acetylglucosamine → H+ + nm4masn + UDP | Golgi apparatus | 2.4.1.101 | MGAT1 | -
MAR07324 | 2 H2O + nm4masn → 2 mannose + nm2masn | Golgi apparatus | 3.2.1.114 | MAN2A1 or MAN2A2 | -
MAR07325 | nm2masn + UDP-N-acetylglucosamine → H+ + n2m2masn + UDP | Golgi apparatus | 2.4.1.143 | MGAT2 | -
MAR07326 | n2m2masn + UDP-N-acetylglucosamine → H+ + n2m2nmasn + UDP | Golgi apparatus | 2.4.1.144 | MGAT3 | -
MAR07327 | n2m2masn + UDP-N-acetylglucosamine → G00020 + H+ + UDP | Golgi apparatus | 2.4.1.145 | MGAT4A or MGAT4B or MGAT4C | -
MAR07328 | G00020 + UDP-N-acetylglucosamine → G00021 + H+ + UDP | Golgi apparatus | 2.4.1.155 | MGAT5 | -
MAR07329 | G00021 + UDP-N-acetylglucosamine → G00022 + H+ + UDP | Golgi apparatus | 2.4.1.201 | MGAT4C | 10570912
MAR07332 | GDP-L-fucose + n2m2masn → fn2m2masn + GDP + H+ | Golgi apparatus | 2.4.1.68 | FUT8 | -
MAR07333 | fn2m2masn + 2 UDP-galactose → 2 H+ + l2fn2m2masn + 2 UDP | Golgi apparatus | 2.4.1.38 | B4GALT1 or B4GALT2 or B4GALT5 or B4GALT3 | -
MAR07334 | 2 CMP-N-acetylneuraminate + l2fn2m2masn → 2 CMP + 2 H+ + PA6 | Golgi apparatus | 2.4.99.1 | ST6GAL1 or ST6GAL2 | - Closed in the default model.
MAR08693 | n2m2masn + UDP-N-acetylglucosamine → H+ + n3m2masn + UDP | Golgi apparatus | 2.4.1.145 | MGAT4A or MGAT4B or MGAT4C | -
MAR08694 | n3m2masn + UDP-N-acetylglucosamine → H+ + n4m2masn + UDP | Golgi apparatus | 2.4.1.155 | MGAT5 | -
MAR08695 | n4m2masn + UDP-N-acetylglucosamine → H+ + n5m2masn + UDP | Golgi apparatus | - | - | -
MAR07313 | (alpha-D-mannosyl)7-beta-D-mannosyl-diacetylchitobiosyl-L-asparagine, isoform A (protein) + H2O → (alpha-D-mannosyl)6-beta-D-mannosyl-diacetylchitobiosyl-L-asparagine (protein) (C) + mannose | Golgi apparatus | 3.2.1.113 | MAN1A1 or MAN1C1 or MAN1B1 or MAN1A2 | -
MAR07319 | (alpha-D-mannosyl)6-beta-D-mannosyl-diacetylchitobiosyl-L-asparagine (protein) (C) + H2O → (alpha-D-mannosyl)5-beta-D-mannosyl-diacetylchitobiosyl-L-asparagine (protein) (C) + mannose | Golgi apparatus | 3.2.1.113 | MAN1A1 or MAN1C1 or MAN1B1 or MAN1A2 | -
MAR07302 | (alpha-D-Glucosyl)2-(alpha-D-mannosyl)8-beta-D-mannosyl-diacetylchitobiosyl-L-asparagine (protein) + 3 H2O → (alpha-D-mannosyl)7-beta-D-mannosyl-diacetylchitobiosyl-L-asparagine, isoform A (protein) + 2 glucose + mannose | Golgi apparatus | - | - | - Closed in the default model.
MAR07303 | (alpha-D-Glucosyl)-(alpha-D-mannosyl)8-beta-D-mannosyl-diacetylchitobiosyl-L-asparagine (protein) + 2 H2O → (alpha-D-mannosyl)7-beta-D-mannosyl-diacetylchitobiosyl-L-asparagine, isoform A (protein) + glucose + mannose | Golgi apparatus | - | - | - Closed in the default model.
MAR07304 | glucosyl-(alpha-D-mannosyl)7-beta-D-mannosyl-diacetylchitobiosyl-L-asparagine, isoform C (protein) + 2 H2O → (alpha-D-mannosyl)6-beta-D-mannosyl-diacetylchitobiosyl-L-asparagine (protein) (C) + glucose + mannose | Golgi apparatus | - | - | - Closed in the default model.
MAR07305 | glucosyl-(alpha-D-mannosyl)7-beta-D-mannosyl-diacetylchitobiosyl-L-asparagine, isoform B (protein) + 2 H2O → (alpha-D-mannosyl)6-beta-D-mannosyl-diacetylchitobiosyl-L-asparagine (protein) (B2) + glucose + mannose | Golgi apparatus | - | - | -
MAR07317 | (alpha-D-mannosyl)6-beta-D-mannosyl-diacetylchitobiosyl-L-asparagine (protein) (B2) + H2O → (alpha-D-mannosyl)5-beta-D-mannosyl-diacetylchitobiosyl-L-asparagine (protein) (B1) + mannose | Golgi apparatus | 3.2.1.113 | MAN1A1 or MAN1C1 or MAN1B1 or MAN1A2 | -
MAR07321 | (alpha-D-mannosyl)5-beta-D-mannosyl-diacetylchitobiosyl-L-asparagine (protein) (B1) + H2O → (alpha-D-mannosyl)4-beta-D-mannosyl-diacetylchitobiosyl-L-asparagine (protein) + mannose | Golgi apparatus | 3.2.1.113 | MAN1A1 or MAN1C1 or MAN1B1 or MAN1A2 | -
MAR07318 | (alpha-D-mannosyl)6-beta-D-mannosyl-diacetylchitobiosyl-L-asparagine (protein) (B2) + H2O → (alpha-D-mannosyl)5-beta-D-mannosyl-diacetylchitobiosyl-L-asparagine (protein) (B2) + mannose | Golgi apparatus | 3.2.1.113 | MAN1A1 or MAN1C1 or MAN1B1 or MAN1A2 | -
MAR07322 | (alpha-D-mannosyl)5-beta-D-mannosyl-diacetylchitobiosyl-L-asparagine (protein) (B2) + H2O → (alpha-D-mannosyl)4-beta-D-mannosyl-diacetylchitobiosyl-L-asparagine (protein) + mannose | Golgi apparatus | 3.2.1.113 | MAN1A1 or MAN1C1 or MAN1B1 or MAN1A2 | -
MAR07306 | glucosyl-(alpha-D-mannosyl)6-beta-D-mannosyl-diacetylchitobiosyl-L-asparagine (protein) + 2 H2O → (alpha-D-mannosyl)5-beta-D-mannosyl-diacetylchitobiosyl-L-asparagine (protein) (B1) + glucose + mannose | Golgi apparatus | - | - | -
MAR07308 | (alpha-D-mannosyl)8-beta-D-mannosyl-diacetylchitobiosyl-L-asparagine (protein) + H2O → (alpha-D-mannosyl)7-beta-D-mannosyl-diacetylchitobiosyl-L-asparagine, isoform A (protein) + mannose | Golgi apparatus | 3.2.1.113 | MAN1A1 or MAN1C1 or MAN1B1 or MAN1A2 | -
MAR07309 | (alpha-D-mannosyl)8-beta-D-mannosyl-diacetylchitobiosyl-L-asparagine (protein) + H2O → (alpha-D-mannosyl)7-beta-D-mannosyl-diacetylchitobiosyl-L-asparagine, isoform C (protein) + mannose | Golgi apparatus | 3.2.1.113 | MAN1A1 or MAN1C1 or MAN1B1 or MAN1A2 | -
MAR07314 | (alpha-D-mannosyl)7-beta-D-mannosyl-diacetylchitobiosyl-L-asparagine, isoform C (protein) + H2O → (alpha-D-mannosyl)6-beta-D-mannosyl-diacetylchitobiosyl-L-asparagine (protein) (C) + mannose | Golgi apparatus | 3.2.1.113 | MAN1A1 or MAN1C1 or MAN1B1 or MAN1A2 | -
MAR07311 | (alpha-D-mannosyl)7-beta-D-mannosyl-diacetylchitobiosyl-L-asparagine, isoform B (protein) + H2O → (alpha-D-mannosyl)6-beta-D-mannosyl-diacetylchitobiosyl-L-asparagine (protein) (B1) + mannose | Golgi apparatus | 3.2.1.113 | MAN1A1 or MAN1C1 or MAN1B1 or MAN1A2 | -
MAR07316 | (alpha-D-mannosyl)6-beta-D-mannosyl-diacetylchitobiosyl-L-asparagine (protein) (B1) + H2O → (alpha-D-mannosyl)5-beta-D-mannosyl-diacetylchitobiosyl-L-asparagine (protein) (B1) + mannose | Golgi apparatus | 3.2.1.113 | MAN1A1 or MAN1C1 or MAN1B1 or MAN1A2 | -
MAR07312 | (alpha-D-mannosyl)7-beta-D-mannosyl-diacetylchitobiosyl-L-asparagine, isoform B (protein) + H2O → (alpha-D-mannosyl)6-beta-D-mannosyl-diacetylchitobiosyl-L-asparagine (protein) (B2) + mannose | Golgi apparatus | 3.2.1.113 | MAN1A1 or MAN1C1 or MAN1B1 or MAN1A2 | -
MAR07580 | H2O + PA6 → 6-deoxy-L-galactose + de-Fuc form of PA6 | extracellular | 3.2.1.51 | FUCA2 or FUCA1 | -
MAR07582 | H2O + PA6 → 6-deoxy-L-galactose + de-Fuc form of PA6 | lysosome | 3.2.1.51 | FUCA2 or FUCA1 | -
MAR07574 | de-Fuc form of PA6 + H2O → [protein]-L-asparagine + de-Fuc form of PA6 (wo peptide linkage) | lysosome | 3.5.1.26 | AGA | -
MAR07575 | de-Fuc form of PA6 (wo peptide linkage) + H2O → de-Fuc, GlcNAc removed PA6 (wo peptide linkage) + N-acetylglucosamine | lysosome | 3.2.1.96 | ENGASE | -
MAR07576 | de-Fuc, GlcNAc removed PA6 (wo peptide linkage) + 2 H2O → l2n2m2mn + 2 N-acetylneuraminate | lysosome | 3.4.16.5, 3.2.1.18, 3.2.1.23 | CTSA or NEU2 or NEU3 or GLB1 or NEU4 or NEU1 | -
MAR07577 | 2 H2O + l2n2m2mn → 2 galactose + n2m2mn | lysosome | 3.1.6.4, 3.2.1.18, 3.2.1.23, 3.4.16.5 | CTSA and GALNS and GLB1 and NEU1 | -
MAR07578 | 2 H2O + n2m2mn → (alpha-D-mannosyl)2-beta-D-mannosyl-N-acetylglucosamine + 2 N-acetylglucosamine | lysosome | 3.2.1.52 | HEXB or HEXD or HEXA | -
MAR07428 | (alpha-D-mannosyl)2-beta-D-mannosyl-N-acetylglucosamine + 2 H2O → beta-1,4-mannose-N-acetylglucosamine + 2 mannose | lysosome | 3.2.1.24 | MAN2B2 or MAN2B1 or MAN2C1 | -
MAR07429 | beta-1,4-mannose-N-acetylglucosamine + H2O → mannose + N-acetylglucosamine | lysosome | 3.2.1.25 | MANBA | -
MAR07585 | H2O + n2m2nmasn → [protein]-L-asparagine + n2m2nm | lysosome | 3.5.1.26 | AGA | -
MAR07586 | H2O + n2m2nm → n2m2nmn + N-acetylglucosamine | lysosome | - | ENGASE | -
MAR07587 | 3 H2O + n2m2nmn → (alpha-D-mannosyl)2-beta-D-mannosyl-N-acetylglucosamine + 3 N-acetylglucosamine | lysosome | 3.2.1.52 | HEXB or HEXD or HEXA | -
MAR01532 | PPi + trans,trans,cis-geranyl-geranyl-pp ⇌ dimethylallyl-PP + farnesyl-PP | cytosol | 2.5.1.10 | GGPS1 or FDPS | 9741684, 9054372
Farnesyltranstransferase (Trans, Trans, Cis-Geranylgeranyl Diphosphate-Generating) | farnesyl-PP + isopentenyl-pPP → PPi + trans,trans,cis-geranyl-geranyl-pp | cytosol | 6.3.2.17 | - | - Closed in the default model.
MAR07254 | 16 isopentenyl-pPP + trans,trans,cis-geranyl-geranyl-pp → dehydrodolichol-diphosphate + 16 PPi | cytosol | 2.5.1.87 | DHDDS | -
MAR07258 | dehydrodolichol-diphosphate + H2O → dehydrodolichol-phosphate + H+ + Pi | cytosol | - | - | -
MAR07259 | dehydrodolichol-phosphate + H2O → dehydrodolichol + Pi | cytosol | - | - | -
MAR07260 | dehydrodolichol + H+ + NADPH → dolichol + NADP+ | cytosol | - | - | -

Genes: GGPS1, FDPS, DHDDS, ALG10, DOLK, DPAGT1, ALG13, ALG14, ALG1, ALG2, ALG11, DPM1, DPM2, DPM3, ALG12, ALG3, ALG9, ALG5, ALG6, ALG8, ALG10B, RPN2, DAD1, STT3A, RPN1, DDOST, TUSC3, STT3B, MOGS, GANAB, MAN1A1, MAN1C1, MAN1B1, MAN1A2, MGAT1, MAN2A1, MAN2A2, MGAT2, MGAT3, MGAT4A, MGAT4B, MGAT4C, MGAT5, FUT8, B4GALT1, B4GALT2, B4GALT5, B4GALT3, ST6GAL1, ST6GAL2, MAN2B2, MAN2B1, MAN2C1, MANBA, AGA, ENGASE, CTSA, NEU2, NEU3, GLB1, NEU4, NEU1, GALNS, HEXB, HEXD, HEXA, FUCA2, FUCA1, DOLPP1

Subsystem: N-glycan metabolism